One subsystem of C_symbiosum (DriesClose/Validation-PaRMMoSaHN), a genome-scale metabolic model of an organism or community that the file does not name: 3 reactions and 33 genes.

1. ATP phosphohydrolase (protein-secreting), EC 7.1.2.2, 3.6.3.14
   H2O + ATP => Phosphate + H+ + ADP  (cytosol)
   Genes: ((NOEMGP_14050 or NOEMGP_15090 or NOEMGP_17250) and (NOEMGP_17260 or NOEMGP_20690)) or NOEMGP_01070 or NOEMGP_04940 or NOEMGP_04945 or NOEMGP_05380 or NOEMGP_05385 or NOEMGP_06545 or NOEMGP_06730 or NOEMGP_08180 or NOEMGP_08330 or NOEMGP_09360 or NOEMGP_10235 or NOEMGP_11390 or NOEMGP_11760 or NOEMGP_11965 or NOEMGP_14830 or NOEMGP_15755 or NOEMGP_16685 or NOEMGP_17965 or NOEMGP_21585
   KEGG R00086; MetaNetX MNXR96131

2. phosphate-transporting ATPase, EC 3.6.3.27, 3.A.1.7.-, 7.3.2.1
   H2O [cytosol] + ATP [cytosol] + Phosphate [extracellular space] => 2 Phosphate [cytosol] + H+ [cytosol] + ADP [cytosol]
   Genes: NOEMGP_08180 or NOEMGP_08330 or NOEMGP_09360 or NOEMGP_11760 or NOEMGP_11965 or NOEMGP_17965 or NOEMGP_21550
   MetaNetX MNXR102870

3. ATP phosphohydrolase (ferric-ion-transporting), EC 3.6.3.30, 7.2.2.e
   H2O [cytosol] + ATP [cytosol] + fe3 [extracellular space] => Phosphate [cytosol] + H+ [cytosol] + ADP [cytosol] + fe3 [cytosol]
   Genes: NOEMGP_00145 or NOEMGP_01235 or NOEMGP_05190 or NOEMGP_05380 or NOEMGP_11965 or NOEMGP_13585 or NOEMGP_14830 or NOEMGP_15755 or NOEMGP_17700 or NOEMGP_18965 or NOEMGP_19085 or NOEMGP_19090 or NOEMGP_21585
   MetaNetX MNXR99525

Genes: NOEMGP_14050, NOEMGP_15090, NOEMGP_17250, NOEMGP_17260, NOEMGP_20690, NOEMGP_01070, NOEMGP_04940, NOEMGP_04945, NOEMGP_05380, NOEMGP_05385, NOEMGP_06545, NOEMGP_06730, NOEMGP_08180, NOEMGP_08330, NOEMGP_09360, NOEMGP_10235, NOEMGP_11390, NOEMGP_11760, NOEMGP_11965, NOEMGP_14830, NOEMGP_15755, NOEMGP_16685, NOEMGP_17965, NOEMGP_21585, NOEMGP_21550, NOEMGP_00145, NOEMGP_01235, NOEMGP_05190, NOEMGP_13585, NOEMGP_17700, NOEMGP_18965, NOEMGP_19085, NOEMGP_19090

Subsystem: arsenate detoxification I